Ether lipid metabolism in Salmonella dublin (strain CT_02021853)
Subsystem of Path2Models BMID000000140723, a genome-scale metabolic model of Salmonella dublin (strain CT_02021853). It holds 4 reactions and 1 gene.
The model assigns no subsystems; reactions are grouped by the KEGG pathway of their KEGG reaction, so a group may be only a fragment of its pathway. Arrows are two-way because the pipeline did not curate directions.

- 1-alkyl-sn-glycero-3-phosphocholine + fatty acid anion <=> 2-acyl-1-alkyl-sn-glycero-3-phosphocholine + H2O in the intracellular. Plasmanylcholine 2-acylhydrolase (EC 3.1.1.4), encoded by SeD_A4344. KEGG R07387.
- 1-alkyl-sn-glycero-3-phosphocholine + acyl-CoA <=> CoA + 2-acyl-1-alkyl-sn-glycero-3-phosphocholine in the intracellular. Acyl-CoA:1-alkyl-sn-glycero-3-phosphocholine O-acyltransferase (EC 2.3.1.23, 2.3.1.63), encoded by SeD_A4344. KEGG R03438.
- 1-(alk-1-enyl)-sn-glycero-3-phosphoethanolamine + fatty acid anion <=> 1-(alk-1-enyl)-2-acyl-sn-glycero-3-phosphoethanolamine + H2O in the intracellular. Plasmenylethanolamine 2-acylhydrolase (EC 3.1.1.4), encoded by SeD_A4344. KEGG R07379.
- CoA + 1-(alk-1-enyl)-2-acyl-sn-glycero-3-phosphoethanolamine <=> acyl-CoA + 1-(alk-1-enyl)-sn-glycero-3-phosphoethanolamine in the intracellular. Acyl-CoA:1-alkenylglycerophosphoethanolamine O-acyltransferase (EC 2.3.1.121), encoded by SeD_A4344. KEGG R04413.